Cardiolipin Biosynthesis CL(10:0/10:0/16:1(11Z)/30:0) (SMP0002772, PW003570)

Organism: Saccharomyces cerevisiae
Category: Metabolic

Description:
The biosynthesis of cardiolipin (CL) begins in the endoplasmic reticulum. Glycerone phosphate interacts with an NADPH resulting in the release of NADP and glycerol 3-phosphate. Glycerol 3-phosphate reacts with glycerol-3-phosphate O-acyltransferase resulting in the release of 1-acyl-sn-glycerol 3-phosphate (lysophosphatidic acid or LysoPA). The resulting compound reacts with an acyl-CoA via lysophosphatidate acyltransferase, resulting in the release of a phosphatidic acid (PA or 1,2-diacyl-sn-glycerol 3-phosphate). Phosphatidic acid is transported to the mitochondrial outer membrane. Once in, it gets transported into the mitochondrial inner membrane. The phosphatidic acid reacts with cytidine triphosphate through a phosphatidate cytidyltransferase resulting in the release of a CDP-diacylglycerol (CDP-DG). The resulting compound reacts with a glycerol 3-phosphate through a CDP-diacylglycerol-glycerol-3-phosphate 3-phosphatidyltransferase resulting in the release of cytidine monophosphate and phosphatidylglycerophosphate (PGP). PGP reacts with phosphatidylglycerophosphatase GEP4 resulting in the release of phosphatidylglycerol (PG). PG reacts with a CDP-DG through a cardiolipin synthase resulting in the release of CL and cytidine monophosphate. Cardiolipin remodelling begins with the removal of an acyl chain to form 1-monolysocardiolipin (1-MLCL) via the lipase Cld1p. This is followed by the enzyme Taz1p transferring an acyl chain from a phospholipid (e.g. phosphatidylcholine) to reform cardiolipin.

Reactions and transport:
1. Hydrogen Ion + Glycerone phosphate + NADPH => NADP + Glycerol 3-phosphate
2. (2E)-Hexadecenoyl-CoA + Glycerol 3-phosphate => Coenzyme A + 1-palmitoylglycerol 3-phosphate; enzyme: Glycerol-3-phosphate O-acyltransferase (GPT2, SCT1)
3. Palmityl-CoA + 1-palmitoylglycerol 3-phosphate => Coenzyme A + PA(10:0/10:0); enzyme: oleoyl-CoA: lysophosphatidate acyltransferase (LOA1, ALE1, TGL4, SLC1, TGL5)
4. Transport: PA(10:0/10:0) [Mitochondrial Outer Membrane] => PA(10:0/10:0) [Inner Membrane]; transporter: Ups1/Mdm35p heterodimer (UPS1, MDM35)
5. Transport: PA(10:0/10:0) [Endoplasmic Reticulum] => PA(10:0/10:0) [Mitochondrial Outer Membrane]; transporter: ERMES COMPLEX (MMM1, MDM12, MDM10, MDM34)
6. Cytidine triphosphate + Hydrogen Ion + PA(10:0/10:0) => CDP-DG(10:0/10:0) + Pyrophosphate; enzyme: Phosphatidate cytidylyltransferase (CDS1, TAM41); EC 2.7.7.41
7. CDP-DG(10:0/10:0) + Glycerol 3-phosphate => Cytidine monophosphate + PGP(10:0/10:0) + Hydrogen Ion; enzyme: CDP-diacylglycerol--glycerol-3-phosphate 3-phosphatidyltransferase (PGS1); EC 2.7.8.5
8. PGP(10:0/10:0) + Water => PG(10:0/10:0) + Phosphate; enzyme: Phosphatidylglycerophosphatase GEP4, mitochondrial (GEP4); EC 3.1.3.27
9. PG(10:0/10:0) + CDP-DG(16:1(11Z)/30:0) => Cytidine monophosphate + Hydrogen Ion + CL(10:0/10:0/16:1(11Z)/30:0); enzyme: Cardiolipin synthase (CMP-forming) (CRD1); EC 2.7.8.41
10. CL(10:0/10:0/16:1(11Z)/30:0) => CL(10:0/10:0/16:1(11Z)/30:0) (the change is not specified)
11. CL(10:0/10:0/16:1(11Z)/30:0) => 1-MLCL(0:0/16:0/16:0/16:0); enzyme: lipase Cldp1 (CENPK1137D_3078)
12. 1-MLCL(0:0/16:0/16:0/16:0) => 2-MLCL(16:0/16:0/16:0/0:0)
13. 2-MLCL(16:0/16:0/16:0/0:0) => 2-MLCL(16:0/16:0/16:0/0:0) (the change is not specified)
14. 2-MLCL(16:0/16:0/16:0/0:0) => CL(10:0/10:0/16:1(11Z)/30:0); enzyme: transacylase Taz1p (CENPK1137D_1833)

Proteins:
Glycerol-3-phosphate O-acyltransferase 2 (GPT2, P36148); Glycerol-3-phosphate O-acyltransferase 1 (SCT1, P32784); acyl-CoA:lyso-phospholipid acyltransferase (ALE1, Q08548); Probable 1-acyl-sn-glycerol-3-phosphate acyltransferase (SLC1, P33333); Lipase 4 (TGL4, P36165); Lysophosphatidic acid:oleoyl-CoA acyltransferase 1 (LOA1, Q06508); Lipase 5 (TGL5, Q12043); CDP-diacylglycerol--glycerol-3-phosphate 3-phosphatidyltransferase (PGS1, P25578); Phosphatidate cytidylyltransferase, mitochondrial (TAM41, P53230); Phosphatidylglycerophosphatase GEP4, mitochondrial (GEP4, P38812); Protein UPS1, mitochondrial (UPS1, Q05776); Mitochondrial distribution and morphology protein 34 (MDM34, P53083); Phosphatidate cytidylyltransferase (CDS1, P38221); Mitochondrial distribution and morphology protein 35 (MDM35, O60200); Maintenance of mitochondrial morphology protein 1 (MMM1, P41800); Mitochondrial distribution and morphology protein 10 (MDM10, P18409); Mitochondrial distribution and morphology protein 12 (MDM12, Q92328); Cardiolipin synthase (CMP-forming) (CRD1, Q07560); lipase Cldp1 (CENPK1137D_3078, N1P9W4); transacylase Taz1p (CENPK1137D_1833, N1NWI7)

Metabolites:
(2E)-Hexadecenoyl-CoA; 1-MLCL(0:0/16:0/16:0/16:0); 1-palmitoylglycerol 3-phosphate; 2-MLCL(16:0/16:0/16:0/0:0); CDP-DG(10:0/10:0); CDP-DG(16:1(11Z)/30:0); CL(10:0/10:0/16:1(11Z)/30:0); Coenzyme A; Cytidine monophosphate; Cytidine triphosphate; Glycerol 3-phosphate; Glycerone phosphate; Hydrogen Ion; NADP; NADPH; PA(10:0/10:0); PG(10:0/10:0); PGP(10:0/10:0); Palmityl-CoA; Phosphate; Pyrophosphate; Water